Cardiolipin Biosynthesis CL(a-13:0/i-22:0/18:2(9Z,11Z)/i-20:0) (SMP0048492, PW049399)

Organism: Homo sapiens
Category: Disease

Description
Cardiolipin (CL) is an important component of the inner mitochondrial membrane where it constitutes about 20% of the total lipid composition. It is essential for the optimal function of numerous enzymes that are involved in mitochondrial energy metabolism. (Wikipedia) Cardiolipin biosynthesis occurs mainly in the mitochondria, but there also exists an alternative synthesis route for CDP-diacylglycerol that takes place in the endoplasmic reticulum. This second route may supplement this pathway. All membrane-localized enzymes are coloured dark green in the image. First, dihydroxyacetone phosphate (or glycerone phosphate) from glycolysis is used by the cytosolic enzyme glycerol-3-phosphate dehydrogenase [NAD(+)] to synthesize sn-glycerol 3-phosphate. Second, the mitochondrial outer membrane enzyme glycerol-3-phosphate acyltransferase esterifies an acyl-group to the sn-1 position of sn-glycerol 3-phosphate to form 1-acyl-sn-glycerol 3-phosphate (lysophosphatidic acid or LPA). Third, the enzyme 1-acyl-sn-glycerol-3-phosphate acyltransferase converts LPA into phosphatidic acid (PA or 1,2-diacyl-sn-glycerol 3-phosphate) by esterifying an acyl-group to the sn-2 position of the glycerol backbone. PA is then transferred to the inner mitochondrial membrane to continue cardiolipin synthesis. Fourth, magnesium-dependent phosphatidate cytidylyltransferase catalyzes the conversion of PA into CDP-diacylglycerol. Fifth, CDP-diacylglycerol--glycerol-3-phosphate 3-phosphatidyltransferase synthesizes phosphatidylglycerophosphate (PGP). Sixth, phosphatidylglycerophosphatase and protein-tyrosine phosphatase dephosphorylates PGP to form phosphatidylglycerol (PG). Last, cardiolipin synthase catalyzes the synthesis of cardiolipin by transferring a phosphatidyl group from a second CDP-diacylglycerol to PG. It requires a divalent metal cation cofactor. Newly synthesized cardiolipins undergo remodeling, a process carried out by the enzyme tafazzin. A mutated tafazzin gene disrupts this post-synthetic remodeling and causes Barth syndrome (BTHS), an X-linked human disease (PMID: 16973164). BTHS patients seem to lack acyl specificity and consequently, many potential cardiolipin species can exist (PMID: 16226238).

Reactions
1. NADH + Dihydroxyacetone phosphate + Hydrogen Ion => NAD + Glycerol 3-phosphate; catalyst: Glycerol-3-phosphate dehydrogenase [NAD(+)], cytoplasmic (GPD1)
2. Anteisotridecanoyl-CoA + Glycerol 3-phosphate => Coenzyme A + LPA(a-13:0/0:0); catalyst: Glycerol-3-phosphate acyltransferase 1, mitochondrial (GPAM)
3. LPA(a-13:0/0:0) + Isodocosanoyl-CoA => Coenzyme A + PA(a-13:0/i-22:0); catalyst: 1-acyl-sn-glycerol-3-phosphate acyltransferase epsilon (AGPAT5)
4. Cytidine triphosphate + PA(a-13:0/i-22:0) => CDP-DG(a-13:0/i-22:0) + Pyrophosphate; catalyst: Phosphatidate cytidylyltransferase 2 (CDS2); EC 2.7.7.41
5. CDP-DG(a-13:0/i-22:0) + Glycerol 3-phosphate => PGP(a-13:0/i-22:0) + Cytidine monophosphate; catalyst: CDP-diacylglycerol--glycerol-3-phosphate 3-phosphatidyltransferase, mitochondrial (PGS1); EC 2.7.8.5
6. PGP(a-13:0/i-22:0) + Water => PG(a-13:0/i-22:0) + Phosphate; catalyst: Phosphatidylglycerophosphatase and protein-tyrosine phosphatase 1 (PTPMT1)
7. PG(a-13:0/i-22:0) + CDP-DG(18:2(9Z,11Z)/i-20:0) => Cytidine monophosphate + CL(a-13:0/i-22:0/18:2(9Z,11Z)/i-20:0); catalyst: Cardiolipin synthase (CRLS1)

Linked pathways
Glycolysis via Dihydroxyacetone phosphate

Proteins
Phosphatidate cytidylyltransferase 2 (CDS2, O95674); Cardiolipin synthase (CRLS1, Q9UJA2); CDP-diacylglycerol--glycerol-3-phosphate 3-phosphatidyltransferase, mitochondrial (PGS1, Q32NB8); Glycerol-3-phosphate acyltransferase 1, mitochondrial (GPAM, Q9HCL2); Glycerol-3-phosphate dehydrogenase [NAD(+)], cytoplasmic (GPD1, P21695); Phosphatidylglycerophosphatase and protein-tyrosine phosphatase 1 (PTPMT1, Q8WUK0); 1-acyl-sn-glycerol-3-phosphate acyltransferase epsilon (AGPAT5, Q9NUQ2)

Metabolites
Anteisotridecanoyl-CoA; CDP-DG(18:2(9Z,11Z)/i-20:0); CDP-DG(a-13:0/i-22:0); CL(a-13:0/i-22:0/18:2(9Z,11Z)/i-20:0); Coenzyme A; Cytidine monophosphate; Cytidine triphosphate; Dihydroxyacetone phosphate; Glycerol 3-phosphate; Hydrogen Ion; Isodocosanoyl-CoA; LPA(a-13:0/0:0); NAD; NADH; PA(a-13:0/i-22:0); PG(a-13:0/i-22:0); PGP(a-13:0/i-22:0); Phosphate; Pyrophosphate; Water

References
PMID 16678169, PMID 21173190, PMID 22409430, PMID 18238778, PMID 16460752, PMID 24549054, PMID 7772607, PMID 14702039, PMID 17974005